Lactobacillus reuteri strain 114g (Tjmoutinho/Lactobacillus): Folate biosynthesis
Organism: Limosilactobacillus reuteri
10 reactions and 7 genes.
The model file names no subsystems; reactions are grouped by the subsystem or pathway that their identifiers have in BiGG, VMH, KEGG or MetaCyc, so a group may be only a fragment of its pathway.

1. 2-amino-4-hydroxy-6-(D-erythro-1,2,3-trihydroxypropyl)-7,8-dihydropteridine glycolaldehyde-lyase, EC 4.1.2.25
   Dihydroneopterin <-> Glycolaldehyde + 6-hydroxymethyl dihydropterin  (cytosol)
   Genes: 1598_._326_._peg_._445

2. ATP:2-amino-4-hydroxy-6-hydroxymethyl-7,8-dihydropteridine 6'-pyrophosphotransferase, EC 2.7.6.3
   ATP + 6-hydroxymethyl dihydropterin <-> AMP + H+ + 2-Amino-4-hydroxy-6-hydroxymethyl-7-8-dihydropteridinediphosphate  (cytosol)
   Genes: 1598_._326_._peg_._446

3. 2-amino-4-hydroxy-6-hydroxymethyl-7,8-dihydropteridine-diphosphate:4-aminobenzoate 2-amino-4-hydroxydihydropteridine-6-methenyltransferase, EC 2.5.1.15
   ABEE + 2-Amino-4-hydroxy-6-hydroxymethyl-7-8-dihydropteridinediphosphate -> PPi + H+ + Dihydropteroate  (cytosol)
   Genes: 1598_._326_._peg_._450 or 1598_._326_._peg_._1658

4. 2-amino-4-hydroxy-6-hydroxymethyl-7,8-dihydropteridine:4-aminobenzoate 2-amino-4-hydroxydihydropteridine-6-methenyltransferase, EC 2.5.1.15
   ABEE + 6-hydroxymethyl dihydropterin <-> H2O + Dihydropteroate  (cytosol)
   Genes: 1598_._326_._peg_._450 or 1598_._326_._peg_._1658

5. 7,8-dihydropteroate:L-glutamate ligase (ADP-forming), EC 6.3.2.12, 6.3.2.17
   ATP + L-Glutamate + Dihydropteroate -> ADP + Phosphate + H+ + Dihydrofolate  (cytosol)
   Genes: (1598_._326_._peg_._448 or 1598_._326_._peg_._57) and (1598_._326_._peg_._448 or 1598_._326_._peg_._57)

6. GTP 8,9-hydrolase, EC 3.5.4.16
   H2O + GTP -> Formamidopyrimidine nucleoside triphosphate  (cytosol)
   Genes: 1598_._326_._peg_._447

7. formamidopyrimidine nucleoside triphosphate amidohydrolase, EC 3.5.4.16
   H2O + Formamidopyrimidine nucleoside triphosphate <-> Formate + H+ + 2,5-Diaminopyrimidine nucleoside triphosphate  (cytosol)
   Genes: 1598_._326_._peg_._447

8. 2,5-Diaminopyrimidine nucleoside triphosphate mutase, EC 3.5.4.16
   2,5-Diaminopyrimidine nucleoside triphosphate <-> 2,5-Diamino-6-(5'-triphosphoryl-3',4'-trihydroxy-2'-oxopentyl)- amino-4-oxopyrimidine  (cytosol)
   Genes: 1598_._326_._peg_._447

9. 2-Amino-4-hydroxy-6-(erythro-1,2,3-trihydroxypropyl) dihydropteridine triphosphate hydrolase, EC 3.5.4.16
   2,5-Diamino-6-(5'-triphosphoryl-3',4'-trihydroxy-2'-oxopentyl)- amino-4-oxopyrimidine -> H2O + 7,8-Dihydroneopterin 3'-triphosphate  (cytosol)
   Genes: 1598_._326_._peg_._447

10. Tetrahydrofolate:L-glutamate gamma-ligase (ADP-forming), EC 6.3.2.17
   ATP + L-Glutamate + Tetrahydrofolate -> ADP + Phosphate + H+ + THF-L-glutamate  (cytosol)
   Genes: (1598_._326_._peg_._448 or 1598_._326_._peg_._57) and (1598_._326_._peg_._448 or 1598_._326_._peg_._57)

Genes: 1598_._326_._peg_._450, 1598_._326_._peg_._1658, 1598_._326_._peg_._445, 1598_._326_._peg_._447, 1598_._326_._peg_._446, 1598_._326_._peg_._448, 1598_._326_._peg_._57